Pathway: Metabolic pathways - Thiorhodovibrio winogradskyi (part 5 of 7)
KEGG pathway twg01100
Organism: Thiorhodovibrio winogradskyi (Prokaryotes > Bacteria > other Gammaproteobacteria > Thiorhodovibrio)
The steps and any description are KEGG's general ones. This genome's genes are matched to them by orthology.

Pyrimidine ribonucleotide biosynthesis, UMP => UDP/UTP,CDP/CTP (module M00052, partly present):
(3) UTP <=> CTP. Reaction R00571 or R00573. No gene is listed for this step.
(4) CTP <=> CDP. ATP + CDP <=> ADP + CTP (R00570, EC 2.7.4.6). Catalysed by nucleoside-diphosphate kinase: ndk.

Polyamine biosynthesis, arginine => agmatine => putrescine => spermidine (module M00133, partly present):
(1) L-Arginine <=> Agmatine. L-Arginine <=> Agmatine + CO2 (R00566, EC 4.1.1.19). Catalysed by arginine decarboxylase: speA (Thiowin_04706).
(2) Agmatine <=> Putrescine. Reaction R01157. No gene is listed for this step.
(3) New starting compound: S-Adenosyl-L-methionine <=> S-Adenosylmethioninamine. S-Adenosyl-L-methionine + H+ <=> S-Adenosylmethioninamine + CO2 (R00178, EC 4.1.1.50). Catalysed by S-adenosylmethionine decarboxylase: speD (Thiowin_02922).
(4) S-Adenosylmethioninamine + Putrescine <=> Spermidine. S-Adenosylmethioninamine + Putrescine <=> 5'-Methylthioadenosine + Spermidine (R01920, EC 2.5.1.16). Catalysed by spermidine synthase: speE (Thiowin_00817).

C1-unit interconversion, prokaryotes (module M00140, partly present):
(1) Tetrahydrofolate <=> 5,10-Methylenetetrahydrofolate. 5,10-Methylenetetrahydrofolate + Glycine + H2O <=> Tetrahydrofolate + L-Serine (R00945, EC 2.1.2.1). Catalysed by glycine hydroxymethyltransferase: glyA2 (Thiowin_02205).
(2) 5,10-Methylenetetrahydrofolate <=> 5,10-Methenyltetrahydrofolate. 5,10-Methylenetetrahydrofolate + NADP+ <=> 5,10-Methenyltetrahydrofolate + NADPH (R01220, EC 1.5.1.5). Catalysed by methylenetetrahydrofolate dehydrogenase (NADP+) / methenyltetrahydrofolate cyclohydrolase: folD (Thiowin_01484).
(3) 5,10-Methenyltetrahydrofolate <=> 10-Formyltetrahydrofolate. 5,10-Methenyltetrahydrofolate + H2O <=> 10-Formyltetrahydrofolate + H+ (R01655, EC 3.5.4.9). Catalysed by methylenetetrahydrofolate dehydrogenase (NADP+) / methenyltetrahydrofolate cyclohydrolase: folD.
(4) 10-Formyltetrahydrofolate <=> Tetrahydrofolate. Reaction R00943. No gene is listed for this step.

Assimilatory sulfate reduction, sulfate => H2S (module M00176, partly present):
(1) Sulfate <=> Adenylyl sulfate. Reaction R00529 (sat), as in step 1 of module M00596.
(2) Adenylyl sulfate <=> 3'-Phosphoadenylyl sulfate. ATP + Adenylyl sulfate <=> ADP + 3'-Phosphoadenylyl sulfate (R00509, EC 2.7.1.25). Catalysed by adenylylsulfate kinase: cysC (Thiowin_00440).
(3) 3'-Phosphoadenylyl sulfate <=> Sulfite. Thioredoxin + 3'-Phosphoadenylyl sulfate <=> Thioredoxin disulfide + Sulfite + Adenosine 3',5'-bisphosphate (R02021, EC 1.8.4.8). Catalysed by phosphoadenosine phosphosulfate reductase: cysH_1 (Thiowin_04141), cysH_2 (Thiowin_04146).
(4) Sulfite <=> Hydrogen sulfide. Reaction R00858 or R00859. No gene is listed for this step.

UDP-GalNAcA biosynthesis, UDP-GlcNAc => UDP-GalNAcA (module M01036, partly present):
(1) UDP-N-acetyl-alpha-D-glucosamine <=> UDP-N-acetyl-2-amino-2-deoxy-D-glucuronate. UDP-N-acetyl-alpha-D-glucosamine + 2 NAD+ + H2O <=> UDP-N-acetyl-2-amino-2-deoxy-D-glucuronate + 2 NADH + 2 H+ (R00421, EC 1.1.1.136). Catalysed by UDP-N-acetyl-D-glucosamine dehydrogenase: wbpA_1 (Thiowin_04097), wbpA_2 (Thiowin_04579).
(2) UDP-N-acetyl-2-amino-2-deoxy-D-glucuronate <=> UDP-N-acetyl-D-galactosaminuronic acid (R08706, EC 5.1.3.45). Catalysed by UDP-N-acetylglucosamine/UDP-N-acetyl-alpha-D-glucosaminouronate 4-epimerase: Thiowin_04513.
(3) From the substrate of step 1: UDP-N-acetyl-alpha-D-glucosamine <=> UDP-N-acetyl-D-galactosamine (R00418, EC 5.1.3.7). Catalysed by UDP-N-acetylglucosamine/UDP-N-acetyl-alpha-D-glucosaminouronate 4-epimerase: Thiowin_04513.
(4) UDP-N-acetyl-D-galactosamine <=> UDP-N-acetyl-D-galactosaminuronic acid. Reaction R06894. No gene is listed for this step.

UDP-ManNAc3NAcA biosynthesis, UDP-GlcNAc => UDP-ManNAc3NAcA (module M01035, partly present):
(1) UDP-N-acetyl-alpha-D-glucosamine <=> UDP-N-acetyl-2-amino-2-deoxy-D-glucuronate. Reaction R00421 (wbpA_1, wbpA_2), as in step 1 of module M01036.
(2) UDP-N-acetyl-2-amino-2-deoxy-D-glucuronate <=> UDP-2-acetamido-2-deoxy-alpha-D-ribo-hex-3-uluronate. Reaction R10140. No gene is listed for this step.
(3) UDP-2-acetamido-2-deoxy-alpha-D-ribo-hex-3-uluronate <=> UDP-2-acetamido-3-amino-2,3-dideoxy-alpha-D-glucuronate. UDP-2-acetamido-2-deoxy-alpha-D-ribo-hex-3-uluronate + L-Glutamate <=> UDP-2-acetamido-3-amino-2,3-dideoxy-alpha-D-glucuronate + 2-Oxoglutarate (R10141, EC 2.6.1.98). Catalysed by UDP-2-acetamido-2-deoxy-ribo-hexuluronate aminotransferase: wbpE (Thiowin_00802).
(4) UDP-2-acetamido-3-amino-2,3-dideoxy-alpha-D-glucuronate <=> UDP-2,3-diacetamido-2,3-dideoxy-alpha-D-glucuronate. Acetyl-CoA + UDP-2-acetamido-3-amino-2,3-dideoxy-alpha-D-glucuronate <=> CoA + UDP-2,3-diacetamido-2,3-dideoxy-alpha-D-glucuronate (R10100, EC 2.3.1.201). Catalysed by UDP-2-acetamido-3-amino-2,3-dideoxy-glucuronate N-acetyltransferase: wbpD_2 (Thiowin_03345), wbpD_3 (Thiowin_03356), wbpD_4 (Thiowin_03362), wbpD_5 (Thiowin_03365).
(5) UDP-2,3-diacetamido-2,3-dideoxy-alpha-D-glucuronate <=> UDP-2,3-diacetamido-2,3-dideoxy-alpha-D-mannuronate. Reaction R09600. No gene is listed for this step.

Glycogen degradation, glycogen => glucose-6P (module M00855, partly present):
(1) Starch <=> D-Glucose 1-phosphate. Starch + Orthophosphate <=> Amylose + D-Glucose 1-phosphate (R02111, EC 2.4.1.1). Catalysed by glycogen phosphorylase: malP_1 (Thiowin_01376), malP_2 (Thiowin_01663); 4-alpha-glucanotransferase: malQ (Thiowin_02416), treY; 4-alpha-glucanotransferase: Thiowin_04026.
(2) D-Glucose 1-phosphate <=> D-Glucose 6-phosphate (R08639, EC 5.4.2.2). Catalysed by phosphoglucomutase: pgm; phosphomannomutase / phosphoglucomutase: algC.

Guanine ribonucleotide degradation, GMP => Urate (module M00959, partly present):
(1) GMP <=> Guanosine. GMP + H2O <=> Guanosine + Orthophosphate (R01227, EC 3.1.3.5, 3.1.3.-). Catalysed by 5'-nucleotidase: Thiowin_00604; 5'/3'-nucleotidase: surE; GMP/IMP 5'-nucleotidase: yrfG.
(2) Guanosine <=> Guanine. Guanosine + Orthophosphate <=> Guanine + alpha-D-Ribose 1-phosphate (R02147, EC 2.4.2.1). Catalysed by purine-nucleoside/S-methyl-5'-thioadenosine phosphorylase / adenosine deaminase: yfiH.
(3) Guanine <=> Xanthine. Reaction R01676. No gene is listed for this step.
(4) Xanthine <=> Urate. Reaction R02103 or R02107. No gene is listed for this step.

GDP-DDmanHep biosynthesis, sedoheptulose-7P => GDP-DDmanHep (module M01028, partly present):
(1) Sedoheptulose 7-phosphate <=> D-glycero-alpha-D-manno-Heptose 7-phosphate (R09769, EC 5.3.1.28). Catalysed by D-sedoheptulose 7-phosphate isomerase: gmhA1.
(2) D-glycero-alpha-D-manno-Heptose 7-phosphate <=> D-glycero-alpha-D-manno-Heptose 1,7-bisphosphate. Reaction R09770. No gene is listed for this step.
(3) D-glycero-alpha-D-manno-Heptose 1,7-bisphosphate <=> D-glycero-alpha-D-manno-Heptose 1-phosphate. D-glycero-alpha-D-manno-Heptose 1,7-bisphosphate + H2O <=> D-glycero-alpha-D-manno-Heptose 1-phosphate + Orthophosphate (R09771, EC 3.1.3.83). Catalysed by D-glycero-D-manno-heptose 1,7-bisphosphate phosphatase: Thiowin_04792.
(4) D-glycero-alpha-D-manno-Heptose 1-phosphate <=> GDP-D-glycero-alpha-D-manno-heptose. Reaction R09772. No gene is listed for this step.

UDP-QuiNAc biosynthesis, UDP-GlcNAc => UDP-QuiNAc (module M01009, partly present):
(1) UDP-N-acetyl-alpha-D-glucosamine <=> UDP-2-acetamido-4-dehydro-2,6-dideoxyglucose. Reaction R10266. No gene is listed for this step.
(2) UDP-2-acetamido-4-dehydro-2,6-dideoxyglucose <=> UDP-2-acetamido-2,6-dideoxy-alpha-D-glucose. UDP-2-acetamido-4-dehydro-2,6-dideoxyglucose + NADPH + H+ <=> UDP-2-acetamido-2,6-dideoxy-alpha-D-glucose + NADP+ (R12556, EC 1.1.1.426). Catalysed by UDP-N-acetyl-alpha-D-quinovosamine dehydrogenase: Thiowin_01884. Alternatively: UDP-2-acetamido-4-dehydro-2,6-dideoxyglucose + NADH + H+ <=> UDP-2-acetamido-2,6-dideoxy-alpha-D-glucose + NAD+ (R12760, EC 1.1.1.426). Catalysed by UDP-N-acetyl-alpha-D-quinovosamine dehydrogenase: Thiowin_01884.

Further reactions:
  Propenoyl-CoA <=> Propanoyl-CoA. Propanoyl-CoA + NADP+ <=> Propenoyl-CoA + NADPH + H+ (R00919, EC 1.3.1.-). Catalysed by acrylyl-CoA reductase (NADPH): acuI (Thiowin_00422).
  4-Hydroxy-2-oxopentanoate <=> Pyruvate + Acetaldehyde. Acetaldehyde + Pyruvate <=> 4-Hydroxy-2-oxopentanoate (R00750, EC 4.1.3.39). Catalysed by 4-hydroxy 2-oxovalerate aldolase: Thiowin_00777.
  2-Oxoglutarate + Acetyl-CoA <=> (R)-2-Hydroxybutane-1,2,4-tricarboxylate. Acetyl-CoA + H2O + 2-Oxoglutarate <=> (R)-2-Hydroxybutane-1,2,4-tricarboxylate + CoA (R00271, EC 2.3.3.14). Catalysed by homocitrate synthase NifV: leuA_3 (Thiowin_03922).
  2-Oxoglutarate <=> L-Glutamate. L-Glutamate + NADP+ + H2O <=> 2-Oxoglutarate + Ammonia + NADPH + H+ (R00248, EC 1.4.1.13, 1.4.1.3). Catalysed by glutamate dehydrogenase (NAD(P)+): gdhA (Thiowin_01375); glutamate synthase (NADPH) small chain: gltD (Thiowin_04759).
  5'-Methylthioadenosine <=> S-Methyl-5-thio-D-ribose 1-phosphate. 5'-Methylthioadenosine + Orthophosphate <=> Adenine + S-Methyl-5-thio-D-ribose 1-phosphate (R01402, EC 2.4.2.28). Catalysed by purine-nucleoside/S-methyl-5'-thioadenosine phosphorylase / adenosine deaminase: yfiH.
  S-Methyl-5-thio-D-ribose 1-phosphate <=> S-Methyl-5-thio-D-ribulose 1-phosphate (R04420, EC 5.3.1.23). Catalysed by methylthioribose-1-phosphate isomerase: mtnA (Thiowin_03144).
  Cobalt-sirohydrochlorin <=> Cobalt-factor III. Cobalt-sirohydrochlorin + S-Adenosyl-L-methionine <=> Cobalt-factor III + S-Adenosyl-L-homocysteine (R05808, EC 2.1.1.151). Catalysed by precorrin-2 C20-methyltransferase / precorrin-3B C17-methyltransferase: cobJ.
  Cobalt-precorrin 4 <=> Cobalt-precorrin 5A. Cobalt-precorrin 4 + S-Adenosyl-L-methionine <=> Cobalt-precorrin 5A + S-Adenosyl-L-homocysteine (R05810, EC 2.1.1.271). Catalysed by precorrin-4/cobalt-precorrin-4 C11-methyltransferase: cbiF.
  Cobalt-precorrin 6 <=> Cobalt-dihydro-precorrin 6. Cobalt-precorrin 6 + NADH + H+ <=> Cobalt-dihydro-precorrin 6 + NAD+ (R05812, EC 1.3.1.106). Catalysed by precorrin-6A/cobalt-precorrin-6A reductase: cobK.
  Cobalt-dihydro-precorrin 6 <=> Cobalt-precorrin 7. Cobalt-dihydro-precorrin 6 + S-Adenosyl-L-methionine <=> Cobalt-precorrin 7 + S-Adenosyl-L-homocysteine + CO2 (R07774, EC 2.1.1.196). Catalysed by precorrin-6B C5,15-methyltransferase / cobalt-precorrin-6B C5,C15-methyltransferase: cobL.
  Cobalt-precorrin 7 <=> Cobalt-precorrin 8. Cobalt-precorrin 7 + S-Adenosyl-L-methionine <=> Cobalt-precorrin 8 + S-Adenosyl-L-homocysteine (R07775, EC 2.1.1.289). Catalysed by precorrin-6B C5,15-methyltransferase / cobalt-precorrin-6B C5,C15-methyltransferase: cobL.
  Cobalt-precorrin 8 <=> Cobyrinate (R05814, EC 5.4.99.60). Catalysed by precorrin-8X/cobalt-precorrin-8 methylmutase: cobH.
  Cobyrinate <=> Cob(II)yrinate a,c diamide. Cobyrinate + 2 L-Glutamine + 2 ATP + 2 H2O <=> Cob(II)yrinate a,c diamide + 2 L-Glutamate + 2 ADP + 2 Orthophosphate (R05815, EC 6.3.5.11). Catalysed by cobyrinic acid a,c-diamide synthase: dsrP, cobB_2.
  trans-Anhydromevalonate 5-phosphate <=> Isopentenyl phosphate. trans-Anhydromevalonate 5-phosphate <=> Isopentenyl phosphate + CO2 (R12895, EC 4.1.1.126). Catalysed by flavin prenyltransferase: Thiowin_00781.
  5-Aminopentanoate <=> 5-Oxopentanoate. 5-Aminopentanoate + 2-Oxoglutarate <=> 5-Oxopentanoate + L-Glutamate (R02274, EC 2.6.1.48). Catalysed by 4-aminobutyrate aminotransferase / (S)-3-amino-2-methylpropionate transaminase / 5-aminovalerate transaminase: gabT.
  5-Oxopentanoate <=> Glutarate. 5-Oxopentanoate + NAD+ + H2O <=> Glutarate + NADH + H+ (R02401, EC 1.2.1.20). Catalysed by succinate-semialdehyde dehydrogenase / glutarate-semialdehyde dehydrogenase: sad.
  Hydroxypyruvate <=> D-Glycerate. D-Glycerate + NAD+ <=> Hydroxypyruvate + NADH + H+ (R01388, EC 1.1.1.29). Catalysed by glycerate dehydrogenase: hprA_3 (Thiowin_04610).
  D-Glycerate <=> 2-Phospho-D-glycerate. D-Glycerate + ATP <=> 2-Phospho-D-glycerate + ADP (R08572, EC 2.7.1.165). Catalysed by glycerate 2-kinase: glxK (Thiowin_00322).
  D-Ribulose 1,5-bisphosphate <=> 2-Phosphoglycolate + 3-Phospho-D-glycerate. D-Ribulose 1,5-bisphosphate + Oxygen <=> 3-Phospho-D-glycerate + 2-Phosphoglycolate (R03140, EC 4.1.1.39). Catalysed by ribulose-bisphosphate carboxylase large chain: rlp2, cbbL2, cbbM; ribulose-bisphosphate carboxylase small chain: cbbS.
  2-Phosphoglycolate <=> Glycolate. 2-Phosphoglycolate + H2O <=> Glycolate + Orthophosphate (R01334, EC 3.1.3.18). Catalysed by phosphoglycolate phosphatase: Thiowin_00269, gph_1 (Thiowin_00688), ppaX (Thiowin_01845), gph_2 (Thiowin_03831).
  Glycolate + Oxygen <=> Glyoxylate + Hydrogen peroxide (R00475, EC 1.1.3.15). Catalysed by glycolate dehydrogenase iron-sulfur subunit: glpC (Thiowin_02920).
  alpha-D-Ribose 1-phosphate <=> D-Ribose 1,5-bisphosphate. alpha-D-Ribose 1-phosphate + ATP <=> D-Ribose 1,5-bisphosphate + ADP (R13089, EC 2.7.1.239). Catalysed by alpha-D-ribose-1-phosphate 5-kinase (ATP): frlD (Thiowin_01326).
  trans-Cinnamate <=> cis-3-(3-Carboxyethenyl)-3,5-cyclohexadiene-1,2-diol. trans-Cinnamate + Oxygen + NADH + H+ <=> cis-3-(3-Carboxyethenyl)-3,5-cyclohexadiene-1,2-diol + NAD+ (R06783, EC 1.14.12.19). Catalysed by 3-phenylpropionate/trans-cinnamate dioxygenase ferredoxin component: carAc (Thiowin_01182).
  Coproporphyrin III <=> Fe-coproporphyrin III. Fe-coproporphyrin III + 2 H+ <=> Coproporphyrin III + Fe2+ (R11329, EC 4.99.1.9). Catalysed by protoporphyrin/coproporphyrin ferrochelatase: hemH.
  2,5-Diamino-6-(5-phospho-D-ribosylamino)pyrimidin-4(3H)-one <=> 2,5-Diamino-6-(5-phospho-D-ribitylamino)pyrimidin-4(3H)-one. 2,5-Diamino-6-(5-phospho-D-ribosylamino)pyrimidin-4(3H)-one + NADH + H+ <=> 2,5-Diamino-6-(5-phospho-D-ribitylamino)pyrimidin-4(3H)-one + NAD+ (R09375, EC 1.1.1.302). Catalysed by 2,5-diamino-6-(ribosylamino)-4(3H)-pyrimidinone 5'-phosphate reductase: ribD_1 (Thiowin_01934).
  L-Leucine <=> 4-Methyl-2-oxopentanoate. L-Leucine + 2-Oxoglutarate <=> 4-Methyl-2-oxopentanoate + L-Glutamate (R01090, EC 2.6.1.42). Catalysed by branched-chain amino acid aminotransferase: ilvE.
  Oxaloacetate <=> L-Aspartate. L-Aspartate + 2-Oxoglutarate <=> Oxaloacetate + L-Glutamate (R00355, EC 2.6.1.1). Catalysed by aspartate aminotransferase: Thiowin_02635.
  N-Acetyl-L-citrulline <=> L-Citrulline. N-Acetyl-L-citrulline + H2O <=> Acetate + L-Citrulline (R09107, EC 3.5.1.16). Catalysed by acetylornithine deacetylase: argE.
  Anthraniloyl-CoA <=> 2-Methylquinolin-4-ol. Anthraniloyl-CoA + 2 Malonyl-CoA <=> 2-Methylquinolin-4-ol + 3 CO2 + 3 CoA (R12049, EC 2.3.1.-). Catalysed by acyl carrier protein: acpP (Thiowin_00414).
  Indoleglycerol phosphate <=> Indole. Indoleglycerol phosphate <=> Indole + D-Glyceraldehyde 3-phosphate (R02340, EC 4.2.1.20). Catalysed by tryptophan synthase alpha chain: trpA; tryptophan synthase beta chain: trpB_1; tryptophan synthase beta chain: trpB_2.
  D-4'-Phosphopantothenate <=> (R)-4'-Phosphopantothenoyl-L-cysteine. CTP + D-4'-Phosphopantothenate + L-Cysteine <=> CMP + Diphosphate + (R)-4'-Phosphopantothenoyl-L-cysteine (R04231, EC 6.3.2.5). Catalysed by phosphopantothenoylcysteine decarboxylase / phosphopantothenate---cysteine ligase: coaBC (Thiowin_01168).
  (R)-4'-Phosphopantothenoyl-L-cysteine <=> Pantetheine 4'-phosphate. (R)-4'-Phosphopantothenoyl-L-cysteine <=> Pantetheine 4'-phosphate + CO2 (R03269, EC 4.1.1.36). Catalysed by phosphopantothenoylcysteine decarboxylase / phosphopantothenate---cysteine ligase: coaBC.
  Pantetheine 4'-phosphate <=> Dephospho-CoA. ATP + Pantetheine 4'-phosphate <=> Diphosphate + Dephospho-CoA (R03035, EC 2.7.7.3). Catalysed by pantetheine-phosphate adenylyltransferase: coaD (Thiowin_00058).
  Nitrogen <=> Ammonia. 16 ATP + Nitrogen + 8 Reduced ferredoxin + 8 H+ + 16 H2O <=> 16 Orthophosphate + 16 ADP + 8 Oxidized ferredoxin + 2 Ammonia + Hydrogen (R05185, EC 1.18.6.1). Catalysed by nitrogenase molybdenum-iron protein alpha chain: nifD_2 (Thiowin_04854); nitrogenase iron protein NifH: nifH1_2 (Thiowin_04855); nitrogenase molybdenum-iron protein beta chain: nifK_2 (Thiowin_04853).
  Acetate <=> Acetyl-CoA. ATP + Acetate + CoA <=> AMP + Diphosphate + Acetyl-CoA (R00235, EC 6.2.1.1). Catalysed by acetyl-CoA synthetase: acsA_2 (Thiowin_02135).
  5,10-Methylenetetrahydrofolate <=> 5-Methyltetrahydrofolate. 5-Methyltetrahydrofolate + NAD+ <=> 5,10-Methylenetetrahydrofolate + NADH + H+ (R07168, EC 1.5.1.54). Catalysed by methylenetetrahydrofolate reductase (NADH): metF (Thiowin_04055).
  L-4-Hydroxyphenylglycine + L-Arginine + L-Serine <=> Nocardicin G. 5 ATP + 3 L-4-Hydroxyphenylglycine + L-Arginine + L-Serine + H2O <=> 5 AMP + 5 Diphosphate + Nocardicin G + L-4-Hydroxyphenylglycyl-L-arginine (R10880). Catalysed by MbtH protein: Thiowin_00891.
  Thiamin monophosphate <=> Thiamine. Thiamin monophosphate + H2O <=> Thiamine + Orthophosphate (R02135, EC 3.1.3.100). Catalysed by ribosome biogenesis GTPase / thiamine phosphate phosphatase: rsgA_1 (Thiowin_00907), rsgA_2 (Thiowin_01905), rsgA_3 (Thiowin_02572).
  Undecaprenyl phosphate alpha-L-Ara4FN <=> Undecaprenyl phosphate alpha-L-Ara4N. Undecaprenyl phosphate alpha-L-Ara4FN + H2O <=> Undecaprenyl phosphate alpha-L-Ara4N + Formate (R07662, EC 3.5.1.-). Catalysed by undecaprenyl phosphate-alpha-L-ara4FN deformylase: arnD (Thiowin_03153).
  L-Threonine <=> 2-Oxobutanoate. L-Threonine <=> 2-Oxobutanoate + Ammonia (R00996, EC 4.3.1.19). Catalysed by threonine dehydratase: ilvA (Thiowin_01331).
  L-Cystathionine <=> L-Cysteine. L-Cystathionine + H2O <=> L-Cysteine + Ammonia + 2-Oxobutanoate (R01001, EC 4.4.1.1). Catalysed by cystathionine gamma-lyase: metC (Thiowin_02440).
  L-Serine <=> O-Acetyl-L-serine. L-Serine + Acetyl-CoA <=> O-Acetyl-L-serine + CoA (R00586, EC 2.3.1.30). Catalysed by serine O-acetyltransferase: cysE (Thiowin_00261).
  Ammonia <=> L-Glutamine. ATP + L-Glutamate + Ammonia <=> ADP + Orthophosphate + L-Glutamine (R00253, EC 6.3.1.2). Catalysed by glutamine synthetase: glnA (Thiowin_04786).
  O-Phospho-L-homoserine <=> L-Threonine. O-Phospho-L-homoserine + H2O <=> L-Threonine + Orthophosphate (R01466, EC 4.2.3.1). Catalysed by threonine synthase: thrC (Thiowin_00884).
  Dephospho-CoA <=> CoA. ATP + Dephospho-CoA <=> ADP + CoA (R00130, EC 2.7.1.24). Catalysed by dephospho-CoA kinase: coaE (Thiowin_02140).
  L-Serine <=> Pyruvate. L-Serine <=> Pyruvate + Ammonia (R00220, EC 4.3.1.19). Catalysed by threonine dehydratase: ilvA.
  8-Amino-7-(carboxyamino)nonanoate <=> Dethiobiotin. 8-Amino-7-(carboxyamino)nonanoate + ATP <=> Dethiobiotin + ADP + Orthophosphate (R12934, EC 6.3.3.3). Catalysed by dethiobiotin synthetase: bioD1.
  CDP-4-dehydro-6-deoxy-D-glucose <=> CDP-4-dehydro-3,6-dideoxy-D-glucose. CDP-4-dehydro-3,6-dideoxy-D-glucose + NAD+ + H2O <=> CDP-4-dehydro-6-deoxy-D-glucose + NADH + H+ (R03391, EC 1.17.1.1). Catalysed by CDP-4-dehydro-6-deoxyglucose reductase, E3: ascD (Thiowin_03623).
  CDP-4-dehydro-6-deoxy-D-glucose <=> CDP-4-dehydro-3,6-dideoxy-D-glucose. CDP-4-dehydro-3,6-dideoxy-D-glucose + NADP+ + H2O <=> CDP-4-dehydro-6-deoxy-D-glucose + NADPH + H+ (R03392, EC 1.17.1.1). Catalysed by CDP-4-dehydro-6-deoxyglucose reductase, E3: ascD.
  L-Histidine <=> Hercynine. L-Histidine + 3 S-Adenosyl-L-methionine + H+ <=> Hercynine + 3 S-Adenosyl-L-homocysteine (R01169, EC 2.1.1.44). Catalysed by L-histidine Nalpha-methyltransferase: egtD (Thiowin_01822).
  gamma-Carotene <=> 1'-Hydroxy-gamma-carotene. gamma-Carotene + H2O <=> 1'-Hydroxy-gamma-carotene (R07516, EC 4.2.1.131). Catalysed by carotenoid 1,2-hydratase: crtC.
  1'-Hydroxy-1',2'-dihydro-beta,psi-caroten-4'-one <=> Thiothece-474. 1'-Hydroxy-1',2'-dihydro-beta,psi-caroten-4'-one + S-Adenosyl-L-methionine <=> Thiothece-474 + S-Adenosyl-L-homocysteine (R12753, EC 2.1.1.210). Catalysed by demethylspheroidene O-methyltransferase: crtF.
  1D-myo-Inositol 3-phosphate <=> myo-Inositol. 1D-myo-Inositol 3-phosphate + H2O <=> myo-Inositol + Orthophosphate (R01187, EC 3.1.3.25). Catalysed by myo-inositol-1(or 4)-monophosphatase: suhB_1 (Thiowin_00264), suhB_2 (Thiowin_02302).
  UDP-alpha-D-galactose <=> UDP-glucose. UDP-glucose <=> UDP-alpha-D-galactose (R00291, EC 5.1.3.2). Catalysed by UDP-glucose 4-epimerase: galE (Thiowin_01147).
  1-Acyl-sn-glycerol 3-phosphate <=> Phosphatidate. Phosphatidate + CoA <=> 1-Acyl-sn-glycerol 3-phosphate + Acyl-CoA (R02241, EC 2.3.1.51). Catalysed by 1-acyl-sn-glycerol-3-phosphate acyltransferase: Thiowin_04295, plsC (Thiowin_04793).
  (S)-1-Pyrroline-5-carboxylate <=> L-Proline. L-Proline + NAD+ <=> (S)-1-Pyrroline-5-carboxylate + NADH + H+ (R01248, EC 1.5.1.2). Catalysed by pyrroline-5-carboxylate reductase: proC.
  N-Acetylmuramic acid alpha-1-phosphate <=> UDP-N-acetylmuramate. N-Acetylmuramic acid alpha-1-phosphate + UTP <=> UDP-N-acetylmuramate + Diphosphate (R11025, EC 2.7.7.99). Catalysed by N-acetyl-alpha-D-muramate 1-phosphate uridylyltransferase: rmlA (Thiowin_03926).
  dTDP-4-oxo-6-deoxy-D-glucose <=> dTDP-4-amino-4,6-dideoxy-D-galactose. dTDP-4-amino-4,6-dideoxy-D-galactose + 2-Oxoglutarate <=> dTDP-4-oxo-6-deoxy-D-glucose + L-Glutamate (R04438, EC 2.6.1.59). Catalysed by dTDP-4-amino-4,6-dideoxygalactose transaminase: arnB_1 (Thiowin_02746).
  Prephenate <=> Phenylpyruvate. Prephenate <=> Phenylpyruvate + H2O + CO2 (R01373, EC 4.2.1.51). Catalysed by chorismate mutase / prephenate dehydratase: pheA.
  Phenylpyruvate <=> L-Phenylalanine. L-Phenylalanine + 2-Oxoglutarate <=> Phenylpyruvate + L-Glutamate (R00694, EC 2.6.1.1, 2.6.1.9). Catalysed by aspartate aminotransferase: Thiowin_02635; histidinol-phosphate aminotransferase: hisC2_1, hisC2_2.
  L-Arogenate <=> L-Phenylalanine. L-Arogenate <=> L-Phenylalanine + H2O + CO2 (R00691, EC 4.2.1.51). Catalysed by chorismate mutase / prephenate dehydratase: pheA.
  UDP-glucuronate <=> UDP-D-xylose. UDP-glucuronate <=> UDP-D-xylose + CO2 (R01384, EC 4.1.1.35). Catalysed by UDP-glucuronate decarboxylase: strE_1 (Thiowin_02717).
  Nitrite <=> Ammonia. Ammonia + 2 H2O + 6 Ferricytochrome c <=> Nitrite + 6 Ferrocytochrome c + 6 H+ (R05712, EC 1.7.2.2). Catalysed by nitrite reductase (cytochrome c-552): nrfA (Thiowin_03140); cytochrome c nitrite reductase small subunit: nrfH (Thiowin_03139).
  Hexadecanoic acid <=> Palmitoyl-CoA. ATP + Hexadecanoic acid + CoA <=> AMP + Palmitoyl-CoA + Diphosphate (R01280, EC 6.2.1.3). Catalysed by long-chain-fatty-acid---CoA ligase: Thiowin_00017.
  Ubiquinone + NADH + H+ => Ubiquinol + NAD+. Ubiquinone + NADH + H+ + 4 H+ <=> Ubiquinol + NAD+ + 4 H+ (R11945, EC 7.1.1.2). Catalysed by NADH-quinone oxidoreductase subunit A: ndhC (Thiowin_01867); NADH-quinone oxidoreductase subunit B: nuoB (Thiowin_01868); NADH-quinone oxidoreductase subunit C: nuoC1 (Thiowin_01869); NADH-quinone oxidoreductase subunit D: nuoD (Thiowin_01870); NADH-quinone oxidoreductase subunit E: nqo2 (Thiowin_01871); NADH-quinone oxidoreductase subunit F: nuoF (Thiowin_01872); NADH-quinone oxidoreductase subunit G: nqo3 (Thiowin_01873); NADH-quinone oxidoreductase subunit H: nuoH (Thiowin_01874); NADH-quinone oxidoreductase subunit I: nuoI (Thiowin_01875); NADH-quinone oxidoreductase subunit J: nuoJ (Thiowin_01876); NADH-quinone oxidoreductase subunit K: nuoK (Thiowin_01877); NADH-quinone oxidoreductase subunit L: nuoL (Thiowin_01878); NADH-quinone oxidoreductase subunit M: ndhD1_2 (Thiowin_01881); NADH-quinone oxidoreductase subunit N: nuoN (Thiowin_01882); bidirectional [NiFe] hydrogenase diaphorase subunit: hndA (Thiowin_02604); bidirectional [NiFe] hydrogenase diaphorase subunit: hndC (Thiowin_02605); bidirectional [NiFe] hydrogenase diaphorase subunit: hndD (Thiowin_02607).
  D-Ribose 5-phosphate <=> 5-Phospho-alpha-D-ribose 1-diphosphate. ATP + D-Ribose 5-phosphate <=> AMP + 5-Phospho-alpha-D-ribose 1-diphosphate (R01049, EC 2.7.6.1). Catalysed by ribose-phosphate pyrophosphokinase: prs (Thiowin_01679).
  Thiosulfate <=> Sulfate. Thiosulfate + 5 H2O + 8 Ferricytochrome c <=> 2 Sulfate + 8 Ferrocytochrome c + 10 H+ (R10151). Catalysed by sulfur-oxidizing protein SoxY: Thiowin_00257; sulfur-oxidizing protein SoxZ: soxZ (Thiowin_00258).
  Hydrogen sulfide <=> Sulfur. Hydrogen sulfide + 2 Ferricytochrome c <=> Sulfur + 2 Ferrocytochrome c + 2 H+ (R09499, EC 1.8.2.3). Catalysed by sulfide dehydrogenase [flavocytochrome c] flavoprotein chain: fccB_1 (Thiowin_03811), fccB_2 (Thiowin_04304), fccB_3 (Thiowin_04954); cytochrome subunit of sulfide dehydrogenase: fccA_1 (Thiowin_03812), fccA_2 (Thiowin_04953).
  2-Oxoadipate <=> Glutaryl-CoA. 2-Oxoadipate + CoA + NAD+ <=> Glutaryl-CoA + CO2 + NADH + H+ (R01933, EC 1.2.1.-). Catalysed by dihydrolipoyl dehydrogenase: lpdA, merA; 2-oxoglutarate dehydrogenase E2 component (dihydrolipoamide succinyltransferase): sucB.
  Malonyl-[acyl-carrier protein] + Hexadecanoyl-[acp] <=> 3-Oxostearoyl-[acp]. Hexadecanoyl-[acp] + Malonyl-[acyl-carrier protein] <=> 3-Oxostearoyl-[acp] + Acyl-carrier protein + CO2 (R07762, EC 2.3.1.179). Catalysed by 3-oxoacyl-[acyl-carrier-protein] synthase II: fabF.
  3-Oxostearoyl-[acp] <=> (3R)-3-Hydroxyoctadecanoyl-[acyl-carrier protein]. 3-Oxostearoyl-[acp] + NADPH + H+ <=> (3R)-3-Hydroxyoctadecanoyl-[acyl-carrier protein] + NADP+ (R07763, EC 1.1.1.100). Catalysed by 3-oxoacyl-[acyl-carrier protein] reductase: fabG_2, fabG_3.
  (3R)-3-Hydroxyoctadecanoyl-[acyl-carrier protein] <=> (2E)-Octadecenoyl-[acp]. (3R)-3-Hydroxyoctadecanoyl-[acyl-carrier protein] <=> (2E)-Octadecenoyl-[acp] + H2O (R07764, EC 2.3.1.-, 4.2.1.-). Catalysed by 3-hydroxyacyl-[acyl-carrier-protein] dehydratase: fabZ.
  (2E)-Octadecenoyl-[acp] <=> Octadecanoyl-[acyl-carrier protein]. (2E)-Octadecenoyl-[acp] + NADH + H+ <=> Octadecanoyl-[acyl-carrier protein] + NAD+ (R07765, EC 1.3.1.9). Catalysed by enoyl-[acyl-carrier protein] reductase I: fabI.
  CoA <=> Acyl-carrier protein. CoA + Apo-[acyl-carrier protein] <=> Adenosine 3',5'-bisphosphate + Acyl-carrier protein (R01625, EC 2.7.8.-). Catalysed by 4'-phosphopantetheinyl transferase: Thiowin_03715.
  Pantetheine 4'-phosphate <=> Dephospho-CoA. Dephospho-CoA + H2O <=> Pantetheine 4'-phosphate + AMP (R03036, EC 3.6.1.9). Catalysed by nucleoside triphosphate diphosphatase: mazG (Thiowin_04990).
  3-Oxopropanoate <=> beta-Alanine. beta-Alanine + 2-Oxoglutarate <=> 3-Oxopropanoate + L-Glutamate (R00908, EC 2.6.1.19). Catalysed by 4-aminobutyrate aminotransferase / (S)-3-amino-2-methylpropionate transaminase / 5-aminovalerate transaminase: gabT.
  Propanoyl-CoA <=> Propanoyl phosphate. Propanoyl-CoA + Orthophosphate <=> Propanoyl phosphate + CoA (R00921, EC 2.3.1.8). Catalysed by phosphate acetyltransferase: pta.
  L-Glutamate <=> L-Glutamine. L-Glutamine + H2O <=> L-Glutamate + Ammonia (R00256, EC 3.5.1.2, 6.3.5.5). Catalysed by glutaminase: glsA1 (Thiowin_05021); carbamoyl-phosphate synthase large subunit: carB; carbamoyl-phosphate synthase small subunit: carA.
  2-Oxoglutarate <=> L-Glutamate. 2 L-Glutamate + NADP+ <=> L-Glutamine + 2-Oxoglutarate + NADPH + H+ (R00114, EC 1.4.1.13). Catalysed by glutamate synthase (NADPH) small chain: gltD.
  2-Oxoglutarate <=> L-Glutamate. L-Glutamate + NAD+ + H2O <=> 2-Oxoglutarate + Ammonia + NADH + H+ (R00243, EC 1.4.1.3). Catalysed by glutamate dehydrogenase (NAD(P)+): gdhA.
  (4R)-4-Hydroxy-2-oxoglutarate <=> L-erythro-4-Hydroxyglutamate. L-erythro-4-Hydroxyglutamate + 2-Oxoglutarate <=> (4R)-4-Hydroxy-2-oxoglutarate + L-Glutamate (R05052, EC 2.6.1.1). Catalysed by aspartate aminotransferase: Thiowin_02635.
  (4R)-4-Hydroxy-2-oxoglutarate <=> L-erythro-4-Hydroxyglutamate. D-Aspartate + (4R)-4-Hydroxy-2-oxoglutarate <=> Oxaloacetate + L-erythro-4-Hydroxyglutamate (R05053, EC 2.6.1.21). Catalysed by D-alanine transaminase: dat (Thiowin_05075).
  Glyoxylate <=> Glycolate. Glycolate + Acceptor <=> Glyoxylate + Reduced acceptor (R00476, EC 1.1.99.14). Catalysed by glycolate dehydrogenase iron-sulfur subunit: glpC.
  Ammonia <=> Hydroxylamine. Ammonia + NAD+ + H2O <=> Hydroxylamine + NADH + H+ (R00143, EC 1.7.99.1). Catalysed by hydroxylamine reductase: hcp (Thiowin_04302).
  Acetate <=> Acetyl adenylate. ATP + Acetate <=> Diphosphate + Acetyl adenylate (R00316, EC 6.2.1.1). Catalysed by acetyl-CoA synthetase: acsA_2.
  Acetyl adenylate <=> Acetyl-CoA. Acetyl adenylate + CoA <=> AMP + Acetyl-CoA (R00236, EC 6.2.1.1). Catalysed by acetyl-CoA synthetase: acsA_2.
  Acetyl phosphate <=> Acetate. Acetyl phosphate + H2O <=> Acetate + Orthophosphate (R00317, EC 3.6.1.7). Catalysed by acylphosphatase: acyP (Thiowin_02246).
  Pyruvate <=> L-Cysteine. L-Cysteine + H2O <=> Hydrogen sulfide + Pyruvate + Ammonia (R00782, EC 4.4.1.1). Catalysed by cystathionine gamma-lyase: metC.
  L-Cystine <=> Thiocysteine. L-Cystine + H2O <=> Pyruvate + Ammonia + Thiocysteine (R02408, EC 4.4.1.1). Catalysed by cystathionine gamma-lyase: metC.
  L-Cysteate <=> 3-Sulfopyruvate. L-Cysteate + 2-Oxoglutarate <=> 3-Sulfopyruvate + L-Glutamate (R02433, EC 2.6.1.1). Catalysed by aspartate aminotransferase: Thiowin_02635.
  Pyruvate <=> D-Alanine. D-Alanine + 2-Oxoglutarate <=> Pyruvate + D-Glutamate (R01148, EC 2.6.1.21). Catalysed by D-alanine transaminase: dat.
  D-Alanine <=> D-Alanyl-D-alanine. ATP + 2 D-Alanine <=> ADP + Orthophosphate + D-Alanyl-D-alanine (R01150, EC 6.3.2.4). Catalysed by D-alanine-D-alanine ligase: ddl (Thiowin_00990).
  Pyruvate <=> D-Alanine. D-Amino acid + Pyruvate <=> 2-Oxo acid + D-Alanine (R01344, EC 2.6.1.21). Catalysed by D-alanine transaminase: dat.
  Pyruvate <=> Mercaptopyruvate. Mercaptopyruvate + Thioredoxin <=> Hydrogen sulfide + Pyruvate + Thioredoxin disulfide (R03105, EC 2.8.1.2). Catalysed by thiosulfate/3-mercaptopyruvate sulfurtransferase: rhdA (Thiowin_01548).
  3-Sulfinylpyruvate <=> 3-Sulfino-L-alanine. 3-Sulfino-L-alanine + 2-Oxoglutarate <=> 3-Sulfinylpyruvate + L-Glutamate (R02619, EC 2.6.1.1). Catalysed by aspartate aminotransferase: Thiowin_02635.
  L-Cysteine + [Enzyme]-cysteine <=> [Enzyme]-S-sulfanylcysteine. [Enzyme]-cysteine + L-Cysteine <=> [Enzyme]-S-sulfanylcysteine + L-Alanine (R07460, EC 2.8.1.7). Catalysed by cysteine desulfurase: nifS (Thiowin_02439).
